2702.177 (emmamglass/bacterialvaginosis_interactions): Glyoxylate and dicarboxylate metabolism
Organism: Gardnerella vaginalis
3 reactions and 4 genes.
The model file names no subsystems; reactions are grouped by the subsystem or pathway that their identifiers have in BiGG, VMH, KEGG or MetaCyc, so a group may be only a fragment of its pathway.
The model names genes by KEGG entries, such as cgy:CGLY_10085. These are probably homologs, not this organism's own genes.

1. Phosphoglycolate Phosphatase, Glyoxysomal, EC 3.1.3.18
   2-Phosphoglycolate + H2O -> Glycolate + Phosphate  (cytosol)
   Genes: cgy:CGLY_10085 or gbm:Gbem_0766 or gva:HMPREF0424_0795

2. Formyltetrahydrofolate Hydrolase, EC 3.5.1.10
   H2O + 10-Formyltetrahydrofolate <-> Formate + H+ + Tetrahydrofolate  (cytosol)
   Genes: hje:HacjB3_04890

3. 3-Oxalomalate Glyoxylate-Lyase (Oxaloacetate-Forming), EC 4.1.3.13
   3-Oxalomalate <-> Oxaloacetate + Glyoxalate  (cytosol)

Genes: cgy:CGLY_10085, gbm:Gbem_0766, gva:HMPREF0424_0795, hje:HacjB3_04890